2702.168 (emmamglass/Gardnerella_Pangenome): Pyruvate metabolism
Organism: Gardnerella vaginalis
4 reactions and 4 genes.
The model file names no subsystems; reactions are grouped by the subsystem or pathway that their identifiers have in BiGG, VMH, KEGG or MetaCyc, so a group may be only a fragment of its pathway.
Gene identifiers with a prefix, such as gvg:HMPREF0421_20976, appear to be sequence matches in KEGG and can belong to other species.

- NTP + Pyruvate <=> NDP + Phosphoenolpyruvate + H+ in the cytosol. NTP:pyruvate O2-phosphotransferase (EC 2.7.1.40), encoded by gvg:HMPREF0421_20976.
- H2O + CO2 + Phosphoenolpyruvate <=> Phosphate + Oxaloacetate + H+ in the cytosol. Phosphoenolpyruvate Carboxylase (EC 4.1.1.31), encoded by gvh:HMPREF9231_0029.
- CoA + Pyruvate <=> Acetyl-CoA + Formate in the cytosol. Pyruvate Formate Lyase (EC 2.3.1.54), encoded by gvg:HMPREF0421_20633.
- (R)-S-Lactoylglutathione + H2O <=> GSH + D-Lactate + H+ in the cytosol. Glyoxalase Ii (EC 3.1.2.6), encoded by ptt:VY86_02615.